iMK_draft05 (jdtibochab/sensitivityAnalysis): Sulfur metabolism
Organism: an organism or community that the file does not name
6 reactions and 14 genes.
The model file names no subsystems; reactions are grouped by the subsystem or pathway that their identifiers have in BiGG, VMH, KEGG or MetaCyc, so a group may be only a fragment of its pathway.

reaction | equation | compartment | EC | gene rule | PMID
ATP:adenylylsulfate 3'-phosphotransferase, chloroplast | ATP C10H12N5O13P3 + Adenosine 5'-phosphosulfate → 3'-Phosphoadenylyl sulfate + ADP C10H12N5O10P2 + H+ | chloroplast | 2.7.1.25 | CylT005096-RA or CylT007351-RA or CylT008972-RA or CylT011662-RA | -
Phosphoadenosine-phosphosulfate reductase | 3'-Phosphoadenylyl sulfate + Reduced thioredoxin → Adenosine 3',5'-bisphosphate + 2 H+ + Oxidized thioredoxin + Sulfite | chloroplast | 1.8.4.8 | CylT003361-RA | -
Sulfite reductase (ferredoxin) | 7 H+ + 6 Reduced ferredoxin + Sulfite → 3 H2O + Hydrogen sulfide + 6 Oxidized ferredoxin | chloroplast | - | CylT013872-RA or CylT026760-RA | -
Sulfite:oxygen oxidoreductase Sulfur metabolism EC:1.8.3.1 | H2O + O2 + Sulfite → Hydrogen peroxide + Sulfate | mitochondria | 1.8.3.1 | CylT009739-RA or CylT010699-RA or CylT023614-RA | -
3',5'-bisphosphate nucleotidase | Adenosine 3',5'-bisphosphate + H2O → AMP C10H12N5O7P + Phosphate | cytosol | 3.1.3.7, 3.1.3.97 | CylT017163-RA | -
3'-Phospho-5'-adenylyl sulfate 3'-phosphohydrolase | 3'-Phosphoadenylyl sulfate + H2O → Adenosine 5'-phosphosulfate + Phosphate | cytosol | 3.1.3.7 | CylT000581-RA or CylT017163-RA or CylT019688-RA or CylT019689-RA | -

Genes: CylT013872-RA, CylT026760-RA, CylT005096-RA, CylT007351-RA, CylT008972-RA, CylT011662-RA, CylT003361-RA, CylT009739-RA, CylT010699-RA, CylT023614-RA, CylT017163-RA, CylT000581-RA, CylT019688-RA, CylT019689-RA